One subsystem of Bacteroides sp. D1 (cgj-tang/MAMBO_MCMC_run), a genome-scale metabolic model of Bacteroides sp. D1: 3 reactions and 4 genes.
The model file names no subsystems; reactions are grouped by the subsystem or pathway that their identifiers have in BiGG, VMH, KEGG or MetaCyc, so a group may be only a fragment of its pathway.

1. L-ribulose-5-phosphate 3-epimerase, EC 5.1.3.22, 5.-.-.-
   L-Ribulose 5-phosphate ⇌ L-Xylulose 5-phosphate  (cytosol)
   Genes: 556258.5.peg.3019

2. Rhamnulokinase, EC 2.7.1.5
   ATP + L-xylulose ⇌ ADP + H+ + L-Xylulose 1-phosphate  (cytosol)
   Genes: 0000000.0.peg.2114

3. UDPglucoseNAD+ oxidoreductase, EC 1.1.1.22
   H2O + 2 NAD+ + UDPglucose ⇌ 3 H+ + 2 NADH + UDP-D-glucuronate  (cytosol)
   Genes: 0000000.0.peg.2877 or 0000000.0.peg.4124

Genes: 556258.5.peg.3019, 0000000.0.peg.2114, 0000000.0.peg.2877, 0000000.0.peg.4124

Subsystem: Pentose and glucuronate interconversions